Urea cycle in Staphylococcus lugdunensis VCU139
Subsystem of AGORA2 Staphylococcus lugdunensis VCU139, a genome-scale metabolic model of Staphylococcus lugdunensis VCU139, version 2.01. It holds 5 reactions and 15 genes.

reaction | equation | compartment | EC | gene rule | PMID
Acetylornithine deacetylase, reversible | N(2)-acetyl-L-ornithine + H2O <=> Acetate + Ornithine | cytosol | 3.5.1.14, 3.5.1.16 | (WP_037540452.1 or SEVCU139_RS05980 or SEVCU139_RS05235) or AL499_RS08430 | -
L Citrulline N5 carbamoyldihydrolase | L-citrulline + H2O + 2 H+ <=> CO2 + Ammonium + Ornithine | cytosol | - | AL499_RS08070 or AL499_RS11620 or SEVCU139_RS08315 or SEVCU139_RS10530 or SEVCU139_RS06300 | -
Glycine Amidinotransferase, Cytosolic | L-arginine + Glycine <=> guanidinoacetic acid + Ornithine | cytosol | 2.1.4.1 | SEVCU139_RS07305 or AL499_RS00150 | -
Ornithine Decarboxylase | H+ + Ornithine => CO2 + Putrescine | cytosol | 4.1.1.17 | (speC or SEVCU139_RS06475) or (lysA or SEVCU139_RS08695) | -
L-Glutamate 5-Semialdehyde Dehydratase (Spontaneous) | L-Glutamate 5-semialdehyde => 1-Pyrroline-5-carboxylate + H2O + H+ | cytosol | - | - | -